One subsystem of GCF_022693425.1 (pascalaldo/bigg_models_data), a genome-scale metabolic model of an organism or community that the file does not name: 3 reactions.
The model file names no subsystems; reactions are grouped by the subsystem or pathway that their identifiers have in BiGG, VMH, KEGG or MetaCyc, so a group may be only a fragment of its pathway.

reaction | equation | compartment | EC | gene rule | PMID
Cellulose synthase  UDP forming | H2O [cytosol] + 4 UDPglucose [cytosol] → Cellulose (n=4 repeating units) [periplasm] + 4 H+ [cytosol] + 4 UDP [cytosol] | several | - | - | -
Endo 1 4 D glucanase cellolose | Cellulose (n=4 repeating units) + H2O → 2 Cellobiose | periplasm | - | - | -
Beta glucosidase  periplasmic | Cellobiose + H2O → 2 D-Glucose | periplasm | - | - | -

Subsystem: Cell Envelope Biosynthesis, Cellulose Metabolism